Zeatin biosynthesis in Rubrivivax gelatinosus (strain NBRC 100245 / IL144)
Subsystem of Path2Models BMID000000141363, a genome-scale metabolic model of Rubrivivax gelatinosus (strain NBRC 100245 / IL144). It holds 1 reaction and 1 gene.
The model assigns no subsystems; reactions are grouped by the KEGG pathway of their KEGG reaction, so a group may be only a fragment of its pathway. Arrows are two-way because the pipeline did not curate directions.

1. delta2-isopentenyl-diphosphate:tRNA isopentenyltransferase (MNXR59223_i), EC 2.5.1.75, 2.5.1.8
   Dimethylallyl diphosphate + polynucleotide <-> diphosphate(3-) + tRNA containing 6-isopentenyladenosine  (intracellular)
   Genes: RGE_14570
   KEGG R01122